KBase model GCF_000270305.1: D-Glutamine and D-glutamate metabolism
Organism: Clostridium sp. SY8519
3 reactions and 3 genes.
The model file names no subsystems; reactions are grouped by the subsystem or pathway that their identifiers have in BiGG, VMH, KEGG or MetaCyc, so a group may be only a fragment of its pathway.

1. UDP-N-acetylmuramate:L-alanine ligase (ADP-forming) (rxn02286_c0), EC 6.3.2.8
   ATP + L-Alanine + UDP-MurNAc => ADP + Phosphate + H+ + UDP-N-acetylmuramoyl-L-alanine  (cytosol)
   Genes: CXIVA_RS05960
   KEGG R03193

2. UDP-N-acetylmuramoyl-L-alanine:D-glutamate ligase(ADP-forming) (rxn02008_c0), EC 6.3.2.9
   ATP + D-Glutamate + UDP-N-acetylmuramoyl-L-alanine => ADP + Phosphate + H+ + UDP-N-acetylmuramoyl-L-alanyl-D-glutamate  (cytosol)
   Genes: CXIVA_RS01345
   KEGG R02783

3. glutamate racemase (rxn00193_c0), EC 5.1.1.3
   L-Glutamate <=> D-Glutamate  (cytosol)
   Genes: CXIVA_RS08435
   KEGG R00260

Genes: CXIVA_RS05960, CXIVA_RS01345, CXIVA_RS08435